Fatty acid synthesis in Campylobacter lari RM2100
Subsystem of AGORA 1.03 Campylobacter lari RM2100, a genome-scale metabolic model of Campylobacter lari RM2100. It holds 103 reactions and 7 genes.

- H+ + NADH + trans-Dec-2-enoyl-[acyl-carrier protein] => Decanoyl-ACP (n-C10:0ACP) + NAD+ in the cytosol. enoyl-[acyl-carrier-protein] reductase (NADH) (n-C10:0) (EC 2.3.1.-), no gene assigned.
- Decanoyl-ACP (n-C10:0ACP) + H+ + Malonyl-[acyl-carrier protein] => 3-Oxododecanoyl-[acyl-carrier protein] + acyl carrier protein + CO2 in the cytosol. 3-oxoacyl-[acyl-carrier-protein] synthase (n-C12:0) (EC 2.3.1.86), encoded by (g.726.peg.655 or g.726.peg.228 or g.726.peg.512) and g.726.peg.803.
- 3-Oxododecanoyl-[acyl-carrier protein] + H+ + NADPH <=> (R)-3-Hydroxydodecanoyl-[acyl-carrier protein] + NADP+ in the cytosol. 3-oxoacyl-[acyl-carrier-protein] reductase (n-C12:0) (EC 1.1.1.100, 2.3.1.-, 2.3.1.85), encoded by g.726.peg.1458 or g.726.peg.453.
- acyl carrier protein + ATP + octadecanoate (n-C18:0) => AMP + Octadecanoyl-ACP (n-C18:0ACP) + Diphosphate in the cytosol. acyl-[acyl-carrier-protein] synthetase  (n-C18:0) (EC 6.2.1.20), no gene assigned.
- acyl carrier protein + ATP + laurate => AMP + Dodecanoyl-ACP (n-C12:0ACP) + Diphosphate in the cytosol. acyl-[acyl-carrier-protein] synthetase  (n-C12:0) (EC 6.2.1.), no gene assigned.
- Dodecanoyl-ACP (n-C12:0ACP) + H+ + Malonyl-[acyl-carrier protein] => 3-Oxotetradecanoyl-[acyl-carrier protein] + acyl carrier protein + CO2 in the cytosol. 3-oxoacyl-[acyl-carrier-protein] synthase (n-C14:0) (EC 2.3.1.86), encoded by g.726.peg.803 and (g.726.peg.512 or g.726.peg.228 or g.726.peg.655).
- 3-Oxotetradecanoyl-[acyl-carrier protein] + H+ + NADPH <=> (R)-3-Hydroxytetradecanoyl-[acyl-carrier protein] + NADP+ in the cytosol. 3-oxoacyl-[acyl-carrier-protein] reductase (n-C14:0) (EC 1.1.1.100, 2.3.1.-, 2.3.1.85), encoded by g.726.peg.1458 or g.726.peg.453.
- acyl carrier protein + CO2 + H2O + Myristoyl-ACP (n-C14:0ACP) + 2 NADP+ => Dodecanoyl-ACP (n-C12:0ACP) + 3 H+ + Malonyl-[acyl-carrier protein] + 2 NADPH in the cytosol. Fatty-acyl-ACP synthase (n-C14:0ACP), reversed, encoded by unknown gene.
- H+ + Malonyl-[acyl-carrier protein] + Octanoyl-ACP (n-C8:0ACP) => 3-Oxodecanoyl-[acyl-carrier protein] + acyl carrier protein + CO2 in the cytosol. 3-oxoacyl-[acyl-carrier-protein] synthase (n-C10:0) (EC 2.3.1.86), encoded by (g.726.peg.655 or g.726.peg.228 or g.726.peg.512) and g.726.peg.803.
- 3-Oxodecanoyl-[acyl-carrier protein] + H+ + NADPH <=> (R)-3-Hydroxydecanoyl-[acyl-carrier protein] + NADP+ in the cytosol. 3-oxoacyl-[acyl-carrier-protein] reductase (n-C10:0) (EC 1.1.1.100, 2.3.1.-, 2.3.1.85), encoded by g.726.peg.1458 or g.726.peg.453.
- 10-methyl-undecanoyl-ACP + H+ + Malonyl-[acyl-carrier protein] => 12-methyl-3-oxo-tridecanoyl-ACP + acyl carrier protein + CO2 in the cytosol. 10-methyl-undecanoyl-ACPmalonyl-[acyl-carrier-protein] C-acyltransferase (decarboxylating), encoded by g.726.peg.803 and (g.726.peg.512 or g.726.peg.228 or g.726.peg.655).
- 12-methyl-3-oxo-tridecanoyl-ACP + H+ + NADPH <=> 12-methyl-3-hydroxy-tridecanoyl-ACP + NADP+ in the cytosol. 12-methyl-3-oxo-tridecanoyl-ACPNADP+ oxidoreductase, encoded by g.726.peg.1458 or g.726.peg.453.
- 10-methyl-dodecanoyl-ACP + H+ + Malonyl-[acyl-carrier protein] => 12-methyl-3-oxo-tetra-decanoyl-ACP + acyl carrier protein + CO2 in the cytosol. 10-methyl-dodecanoyl-ACPmalonyl-[acyl-carrier-protein] C-acyltransferase (decarboxylating), encoded by g.726.peg.803 and (g.726.peg.655 or g.726.peg.228 or g.726.peg.512).
- 12-methyl-3-oxo-tetra-decanoyl-ACP + H+ + NADPH <=> 12-methyl-3-hydroxy-tetra-decanoyl-ACP + NADP+ in the cytosol. 12-methyl-3-oxo-tetra-decanoyl-ACPNADP+ oxidoreductase, encoded by g.726.peg.1458 or g.726.peg.453.
- 12-methyl-3-hydroxy-tetra-decanoyl-ACP => 12-methyl-trans-tetra-dec-2-enoyl-ACP + H2O in the cytosol. 12-methyl-3-hydroxy-tetra-decanoyl-ACP hydro-lyase, encoded by unknown gene.
- 12-methyl-trans-tetra-dec-2-enoyl-ACP + H+ + NADH => 12-methyl-tetra-decanoyl-ACP + NAD+ in the cytosol. 12-methyl-trans-tetra-dec-2-enoyl-ACPNAD+ oxidoreductase (A-specific), encoded by unknown gene.
- 12-methyl-tetra-decanoyl-ACP + H+ + Malonyl-[acyl-carrier protein] => 14-methyl-3-oxo-hexa-decanoyl-ACP + acyl carrier protein + CO2 in the cytosol. 12-methyl-tetra-decanoyl-ACPmalonyl-[acyl-carrier-protein] C-acyltransferase (decarboxylating), encoded by (g.726.peg.228 or g.726.peg.655 or g.726.peg.512) and g.726.peg.803.
- 14-methyl-3-oxo-hexa-decanoyl-ACP + H+ + NADPH <=> 14-methyl-3-hydroxy-hexa-decanoyl-ACP + NADP+ in the cytosol. 14-methyl-3-oxo-hexa-decanoyl-ACPNADP+ oxidoreductase, encoded by g.726.peg.1458 or g.726.peg.453.
- 14-methyl-3-hydroxy-hexa-decanoyl-ACP => 14-methyl-trans-hexa-dec-2-enoyl-ACP + H2O in the cytosol. 14-methyl-3-hydroxy-hexa-decanoyl-ACP hydro-lyase, encoded by unknown gene.
- 14-methyl-trans-hexa-dec-2-enoyl-ACP + H+ + NADPH => 14-methyl-hexa-decanoyl-ACP + NADP+ in the cytosol. 14mtpalm2eACP[c][e]:nad[c]P+ oxidoreductase (A-specific), encoded by unknown gene.
- 11-methyl-dodecanoyl-ACP + H+ + Malonyl-[acyl-carrier protein] => 13-methyl-3-oxo-tetra-decanoyl-ACP + acyl carrier protein + CO2 in the cytosol. 11-methyl-dodecanoyl-ACPmalonyl-[acyl-carrier-protein] C-acyltransferase (decarboxylating), encoded by g.726.peg.803 and (g.726.peg.512 or g.726.peg.228 or g.726.peg.655).
- 13-methyl-3-oxo-tetra-decanoyl-ACP + H+ + NADPH <=> 13-methyl-3-hydroxy-tetra-decanoyl-ACP + NADP+ in the cytosol. 13-methyl-3-oxo-tetra-decanoyl-ACPNADP+ oxidoreductase, encoded by g.726.peg.453 or g.726.peg.1458.
- 13-methyl-3-hydroxy-tetra-decanoyl-ACP => 13-methyl-trans-tetra-dec-2-enoyl-ACP + H2O in the cytosol. 13-methyl-3-hydroxy-tetra-decanoyl-ACP hydro-lyase, encoded by unknown gene.
- 13-methyl-trans-tetra-dec-2-enoyl-ACP + H+ + NADH => 13-methyl-tetra-decanoyl-ACP + NAD+ in the cytosol. 13-methyl-trans-tetra-dec-2-enoyl-ACPNAD+ oxidoreductase (A-specific), encoded by unknown gene.
- 13-methyl-tetra-decanoyl-ACP + H+ + Malonyl-[acyl-carrier protein] => 15-methyl-3-oxo-hexa-decanoyl-ACP + acyl carrier protein + CO2 in the cytosol. 13-methyl-tetra-decanoyl-ACPmalonyl-[acyl-carrier-protein] C-acyltransferase (decarboxylating), encoded by g.726.peg.803 and (g.726.peg.228 or g.726.peg.655 or g.726.peg.512).
- 15-methyl-3-oxo-hexa-decanoyl-ACP + H+ + NADPH <=> 15-methyl-3-hydroxy-hexa-decanoyl-ACP + NADP+ in the cytosol. 15-methyl-3-oxo-hexa-decanoyl-ACPNADP+ oxidoreductase, encoded by g.726.peg.453 or g.726.peg.1458.
- 15-methyl-3-hydroxy-hexa-decanoyl-ACP => 15-methyl-trans-hexa-dec-2-enoyl-ACP + H2O in the cytosol. 15-methyl-3-hydroxy-hexa-decanoyl-ACP hydro-lyase, encoded by unknown gene.
- 15-methyl-trans-hexa-dec-2-enoyl-ACP + H+ + NADPH => 15-methyl-hexa-decanoyl-ACP + NADP+ in the cytosol. 15mtpalm2eACP[c][e]:nad[c]P+ oxidoreductase (A-specific), encoded by unknown gene.
- 12-methyl-tridecanoyl-ACP + H+ + Malonyl-[acyl-carrier protein] => 14-methyl-3-oxo-pentadecanoyl-ACP + acyl carrier protein + CO2 in the cytosol. 12-methyl-tridecanoyl-ACPmalonyl-[acyl-carrier-protein] C-acyltransferase (decarboxylating), encoded by (g.726.peg.512 or g.726.peg.228 or g.726.peg.655) and g.726.peg.803.
- 14-methyl-3-oxo-pentadecanoyl-ACP + H+ + NADPH <=> 14-methyl-3-hydroxy-pentadecanoyl-ACP + NADP+ in the cytosol. 14-methyl-3-oxo-pentadecanoyl-ACPNADP+ oxidoreductase, encoded by g.726.peg.1458 or g.726.peg.453.
- H+ + Malonyl-[acyl-carrier protein] + Myristoyl-ACP (n-C14:0ACP) => 3-Oxohexadecanoyl-[acyl-carrier protein] + acyl carrier protein + CO2 in the cytosol. 3-oxoacyl-[acyl-carrier-protein] synthase (n-C16:0) (EC 2.3.1.86), encoded by g.726.peg.803 and (g.726.peg.228 or g.726.peg.655 or g.726.peg.512).
- 3-Oxohexadecanoyl-[acyl-carrier protein] + H+ + NADPH <=> R-3-hydroxypalmitoyl-[acyl-carrier protein] + NADP+ in the cytosol. 3-oxoacyl-[acyl-carrier-protein] reductase (n-C16:0) (EC 1.1.1.100, 2.3.1.-, 2.3.1.85), encoded by g.726.peg.1458 or g.726.peg.453.
- H+ + Malonyl-[acyl-carrier protein] + Palmitoyl-ACP (n-C16:0ACP) => 3-Oxooctadecanoyl-[acyl-carrier protein] + acyl carrier protein + CO2 in the cytosol. 3-oxoacyl-[acyl-carrier-protein] synthase (n-C18:0) (EC 2.3.1.41), encoded by (g.726.peg.655 or g.726.peg.228 or g.726.peg.512) and g.726.peg.803.
- 3-Oxooctadecanoyl-[acyl-carrier protein] + H+ + NADPH <=> (R)-3-Hydroxyoctadecanoyl-[acyl-carrier protein] + NADP+ in the cytosol. 3-oxoacyl-[acyl-carrier-protein] reductase (n-C18:0) (EC 1.1.1.100), encoded by g.726.peg.453 or g.726.peg.1458.
- 2-methylpropionyl-ACP,isobutyryl-ACP + H+ + Malonyl-[acyl-carrier protein] => 4-methyl-3-oxo-pentanoyl-ACP + acyl carrier protein + CO2 in the cytosol. 2-methylpropionyl-ACPmalonyl-[acyl-carrier-protein] C-acyltransferase (decarboxylating), encoded by (g.726.peg.228 or g.726.peg.655 or g.726.peg.512) and g.726.peg.803.
- 4-methyl-3-oxo-pentanoyl-ACP + H+ + NADPH <=> 4-methyl-3-hydroxy-pentanoyl-ACP + NADP+ in the cytosol. 4-methyl-3-oxo-pentanoyl-ACPNADP+ oxidoreductase, encoded by g.726.peg.1458 or g.726.peg.453.
- 3-methylbutanoyl-ACP,isovaleryl-ACP + H+ + Malonyl-[acyl-carrier protein] => 5-methyl-3-oxo-hexanoyl-ACP + acyl carrier protein + CO2 in the cytosol. 3-methylbutanoyl-ACPmalonyl-[acyl-carrier-protein] C-acyltransferase (decarboxylating), encoded by (g.726.peg.228 or g.726.peg.655 or g.726.peg.512) and g.726.peg.803.
- 5-methyl-3-oxo-hexanoyl-ACP + H+ + NADPH <=> 5-methyl-3-hydroxy-hexanoyl-ACP + NADP+ in the cytosol. 5-methyl-3-oxo-hexanoyl-ACPNADP+ oxidoreductase, encoded by g.726.peg.453 or g.726.peg.1458.
- 5-methyl-3-hydroxy-hexanoyl-ACP => 5-methyl-trans-hex-2-enoyl-ACP + H2O in the cytosol. 5-methyl-3-hydroxy-hexanoyl-ACP hydro-lyase, encoded by unknown gene.
- 5-methyl-trans-hex-2-enoyl-ACP + H+ + NADPH => 5-methyl-hexanoyl-ACP + NADP+ in the cytosol. 5mthex2eACP[c][e]:nad[c]P+ oxidoreductase (A-specific), encoded by unknown gene.
- 5-methyl-hexanoyl-ACP + H+ + Malonyl-[acyl-carrier protein] => 7-methyl-3-oxo-octanoyl-ACP + acyl carrier protein + CO2 in the cytosol. 5-methyl-hexanoyl-ACPmalonyl-[acyl-carrier-protein] C-acyltransferase (decarboxylating), encoded by (g.726.peg.512 or g.726.peg.655 or g.726.peg.228) and g.726.peg.803.
- 7-methyl-3-oxo-octanoyl-ACP + H+ + NADPH <=> 7-methyl-3-hydroxy-octanoyl-ACP + NADP+ in the cytosol. 7-methyl-3-oxo-octanoyl-ACPNADP+ oxidoreductase, encoded by g.726.peg.453 or g.726.peg.1458.
- 7-methyl-3-hydroxy-octanoyl-ACP => 7-methyl-trans-oct-2-enoyl-ACP + H2O in the cytosol. 7-methyl-3-hydroxy-octanoyl-ACP hydro-lyase, encoded by unknown gene.
- 7-methyl-trans-oct-2-enoyl-ACP + H+ + NADPH => 7-methyl-octanoyl-ACP + NADP+ in the cytosol. 7mtoct2eACP[c][e]:nad[c]P+ oxidoreductase (A-specific), encoded by unknown gene.
- 7-methyl-octanoyl-ACP + H+ + Malonyl-[acyl-carrier protein] => 9-methyl-3-oxo-decanoyl-ACP + acyl carrier protein + CO2 in the cytosol. 7-methyl-octanoyl-ACPmalonyl-[acyl-carrier-protein] C-acyltransferase (decarboxylating), encoded by (g.726.peg.655 or g.726.peg.228 or g.726.peg.512) and g.726.peg.803.
- 9-methyl-3-oxo-decanoyl-ACP + H+ + NADPH <=> 9-methyl-3-hydroxy-decanoyl-ACP + NADP+ in the cytosol. 9-methyl-3-oxo-decanoyl-ACPNADP+ oxidoreductase, encoded by g.726.peg.453 or g.726.peg.1458.
- 9-methyl-3-hydroxy-decanoyl-ACP => 9-methyl-trans-dec-2-enoyl-ACP + H2O in the cytosol. 9-methyl-3-hydroxy-decanoyl-ACP hydro-lyase, encoded by unknown gene.
- 9-methyl-trans-dec-2-enoyl-ACP + H+ + NADH => 9-methyl-decanoyl-ACP + NAD+ in the cytosol. 9-methyl-trans-dec-2-enoyl-ACPNAD+ oxidoreductase (A-specific), encoded by unknown gene.
- 9-methyl-decanoyl-ACP + H+ + Malonyl-[acyl-carrier protein] => 11-methyl-3-oxo-dodecanoyl-ACP + acyl carrier protein + CO2 in the cytosol. 9-methyl-decanoyl-ACPmalonyl-[acyl-carrier-protein] C-acyltransferase (decarboxylating), encoded by (g.726.peg.512 or g.726.peg.655 or g.726.peg.228) and g.726.peg.803.
- 11-methyl-3-oxo-dodecanoyl-ACP + H+ + NADPH <=> 11-methyl-3-hydroxy-dodecanoyl-ACP + NADP+ in the cytosol. 11-methyl-3-oxo-dodecanoyl-ACPNADP+ oxidoreductase, encoded by g.726.peg.1458 or g.726.peg.453.
- 11-methyl-3-hydroxy-dodecanoyl-ACP => 11-methyl-trans-dodec-2-enoyl-ACP + H2O in the cytosol. 11-methyl-3-hydroxy-dodecanoyl-ACP hydro-lyase, encoded by unknown gene.
- 11-methyl-trans-dodec-2-enoyl-ACP + H+ + NADH => 11-methyl-dodecanoyl-ACP + NAD+ in the cytosol. 11-methyl-trans-dodec-2-enoyl-ACPNAD+ oxidoreductase (A-specific), encoded by unknown gene.
- 2-methylbutanoyl-ACP,2-methylbutyryl-ACP + H+ + Malonyl-[acyl-carrier protein] => 4-methyl-3-oxo-hexanoyl-ACP + acyl carrier protein + CO2 in the cytosol. 4-methyl-3-oxo-hexanoyl-ACPmalonyl-[acyl-carrier-protein] C-acyltransferase (decarboxylating), encoded by g.726.peg.803 and (g.726.peg.655 or g.726.peg.228 or g.726.peg.512).
- 4-methyl-3-oxo-hexanoyl-ACP + H+ + NADPH <=> 4-methyl-3-hydroxy-hexanoyl-ACP + NADP+ in the cytosol. 4-methyl-3-oxo-hexanoyl-ACPNADP+ oxidoreductase, encoded by g.726.peg.1458 or g.726.peg.453.
- 4-methyl-3-hydroxy-hexanoyl-ACP => 4-methyl-trans-hex-2-enoyl-ACP + H2O in the cytosol. 4-methyl-3-hydroxy-hexanoyl-ACP hydro-lyase, encoded by unknown gene.
- 4-methyl-trans-hex-2-enoyl-ACP + H+ + NADPH => 4-methyl-hexanoyl-ACP + NADP+ in the cytosol. 4mthex2eACP[c][e]:nad[c]P+ oxidoreductase (A-specific), encoded by unknown gene.
- 4-methyl-hexanoyl-ACP + H+ + Malonyl-[acyl-carrier protein] => 6-methyl-3-oxo-octanoyl-ACP + acyl carrier protein + CO2 in the cytosol. 4-methyl-hexanoyl-ACPmalonyl-[acyl-carrier-protein] C-acyltransferase (decarboxylating), encoded by g.726.peg.803 and (g.726.peg.228 or g.726.peg.655 or g.726.peg.512).
- 6-methyl-3-oxo-octanoyl-ACP + H+ + NADPH <=> 6-methyl-3-hydroxy-octanoyl-ACP + NADP+ in the cytosol. 6-methyl-3-oxo-octanoyl-ACPNADP+ oxidoreductase, encoded by g.726.peg.1458 or g.726.peg.453.
- 6-methyl-3-hydroxy-octanoyl-ACP => 6-methyl-trans-oct-2-enoyl-ACP + H2O in the cytosol. 6-methyl-3-hydroxy-octanoyl-ACP hydro-lyase, encoded by unknown gene.
- 6-methyl-trans-oct-2-enoyl-ACP + H+ + NADH => 6-methyl-octanoyl-ACP + NAD+ in the cytosol. 6-methyl-trans-oct-2-enoyl-ACPNAD+ oxidoreductase (A-specific), encoded by unknown gene.
- 6-methyl-octanoyl-ACP + H+ + Malonyl-[acyl-carrier protein] => 8-methyl-3-oxo-decanoyl-ACP + acyl carrier protein + CO2 in the cytosol. 6-methyl-octanoyl-ACPmalonyl-[acyl-carrier-protein] C-acyltransferase (decarboxylating), encoded by g.726.peg.803 and (g.726.peg.512 or g.726.peg.228 or g.726.peg.655).
- 8-methyl-3-oxo-decanoyl-ACP + H+ + NADPH <=> 8-methyl-3-hydroxy-decanoyl-ACP + NADP+ in the cytosol. 8-methyl-3-oxo-decanoyl-ACPNADP+ oxidoreductase, encoded by g.726.peg.1458 or g.726.peg.453.
- 8-methyl-3-hydroxy-decanoyl-ACP => 8-methyl-trans-dec-2-enoyl-ACP + H2O in the cytosol. 8-methyl-3-hydroxy-decanoyl-ACP hydro-lyase, encoded by unknown gene.
- 8-methyl-trans-dec-2-enoyl-ACP + H+ + NADH => 8-methyl-decanoyl-ACP + NAD+ in the cytosol. 8-methyl-trans-dec-2-enoyl-ACPNAD+ oxidoreductase (A-specific), encoded by unknown gene.
- 8-methyl-decanoyl-ACP + H+ + Malonyl-[acyl-carrier protein] => 10-methyl-3-oxo-dodecanoyl-ACP + acyl carrier protein + CO2 in the cytosol. 8-methyl-decanoyl-ACPmalonyl-[acyl-carrier-protein] C-acyltransferase (decarboxylating), encoded by g.726.peg.803 and (g.726.peg.655 or g.726.peg.228 or g.726.peg.512).
- 10-methyl-3-oxo-dodecanoyl-ACP + H+ + NADPH <=> 10-methyl-3-hydroxy-dodecanoyl-ACP + NADP+ in the cytosol. 10-methyl-3-oxo-dodecanoyl-ACPNADP+ oxidoreductase, encoded by g.726.peg.1458 or g.726.peg.453.
- 10-methyl-3-hydroxy-dodecanoyl-ACP => 10-methyl-trans-dodec-2-enoyl-ACP + H2O in the cytosol. 10-methyl-3-hydroxy-dodecanoyl-ACP hydro-lyase, encoded by unknown gene.
- 10-methyl-trans-dodec-2-enoyl-ACP + H+ + NADPH => 10-methyl-dodecanoyl-ACP + NADP+ in the cytosol. 10mtddec2eACP[c][e]:nad[c]P+ oxidoreductase (A-specific), encoded by unknown gene.
- 4-methyl-pentanoyl-ACP + H+ + Malonyl-[acyl-carrier protein] => 6-methyl-3-oxo-heptanoyl-ACP + acyl carrier protein + CO2 in the cytosol. 4-methyl-pentanoyl-ACPmalonyl-[acyl-carrier-protein] C-acyltransferase (decarboxylating), encoded by (g.726.peg.512 or g.726.peg.228 or g.726.peg.655) and g.726.peg.803.
- 6-methyl-3-oxo-heptanoyl-ACP + H+ + NADPH <=> 6-methyl-3-hydroxy-heptanoyl-ACP + NADP+ in the cytosol. 6-methyl-3-oxo-heptanoyl-ACPNADP+ oxidoreductase, encoded by g.726.peg.453 or g.726.peg.1458.
- Butyryl-ACP (n-C4:0ACP) + H+ + Malonyl-[acyl-carrier protein] => 3-Oxohexanoyl-[acyl-carrier protein] + acyl carrier protein + CO2 in the cytosol. 3-oxoacyl-[acyl-carrier-protein] synthase (n-C6:0) (EC 2.3.1.86), encoded by g.726.peg.803 and (g.726.peg.512 or g.726.peg.228 or g.726.peg.655).
- 3-Oxohexanoyl-[acyl-carrier protein] + H+ + NADPH <=> (R)-3-Hydroxyhexanoyl-[acyl-carrier protein] + NADP+ in the cytosol. 3-oxoacyl-[acyl-carrier-protein] reductase (n-C6:0) (EC 1.1.1.100, 2.3.1.-, 2.3.1.85), encoded by g.726.peg.1458 or g.726.peg.453.
- 6-methyl-heptanoyl-ACP + H+ + Malonyl-[acyl-carrier protein] => 8-methyl-3-oxo-nonanoyl-ACP + acyl carrier protein + CO2 in the cytosol. 6-methyl-heptanoyl-ACPmalonyl-[acyl-carrier-protein] C-acyltransferase (decarboxylating), encoded by (g.726.peg.228 or g.726.peg.655 or g.726.peg.512) and g.726.peg.803.
- 8-methyl-3-oxo-nonanoyl-ACP + H+ + NADPH <=> 8-methyl-3-hydroxy-nonanoyl-ACP + NADP+ in the cytosol. 8-methyl-3-oxo-nonanoyl-ACPNADP+ oxidoreductase, encoded by g.726.peg.1458 or g.726.peg.453.
- H+ + Hexanoyl-ACP (n-C6:0ACP) + Malonyl-[acyl-carrier protein] => 3-Oxooctanoyl-[acyl-carrier protein] + acyl carrier protein + CO2 in the cytosol. 3-oxoacyl-[acyl-carrier-protein] synthase (n-C8:0) (EC 2.3.1.86), encoded by g.726.peg.803 and (g.726.peg.512 or g.726.peg.228 or g.726.peg.655).
- 3-Oxooctanoyl-[acyl-carrier protein] + H+ + NADPH <=> (R)-3-Hydroxyoctanoyl-[acyl-carrier protein] + NADP+ in the cytosol. 3-oxoacyl-[acyl-carrier-protein] reductase (n-C8:0) (EC 1.1.1.100, 2.3.1.-, 2.3.1.85), encoded by g.726.peg.1458 or g.726.peg.453.
- 8-methyl-nonanoyl-ACP + H+ + Malonyl-[acyl-carrier protein] => 10-methyl-3-oxo-undecanoyl-ACP + acyl carrier protein + CO2 in the cytosol. 8-methyl-nonanoyl-ACPmalonyl-[acyl-carrier-protein] C-acyltransferase (decarboxylating), encoded by g.726.peg.803 and (g.726.peg.512 or g.726.peg.655 or g.726.peg.228).
- 10-methyl-3-oxo-undecanoyl-ACP + H+ + NADPH <=> 10-methyl-3-hydroxy-undecanoyl-ACP + NADP+ in the cytosol. 10-methyl-3-oxo-undecanoyl-ACPNADP+ oxidoreductase, encoded by g.726.peg.453 or g.726.peg.1458.
- Acetyl-ACP + H+ + Malonyl-[acyl-carrier protein] => acyl carrier protein + Acetoacetyl-ACP + CO2 in the cytosol. beta-ketoacyl-ACP synthase (EC 2.3.1.-, 2.3.1.179, 2.3.1.180), encoded by g.726.peg.803 and (g.726.peg.655 or g.726.peg.228 or g.726.peg.512).
- Acetoacetyl-ACP + H+ + NADPH <=> (3R)-3-Hydroxyacyl-[acyl-carrier protein] + NADP+ in the cytosol. 3-oxoacyl-[acyl-carrier-protein] reductase (n-C4:0) (EC 1.1.1.100), encoded by g.726.peg.1458 or g.726.peg.453.
- 2 H+ + Malonyl-[acyl-carrier protein] + Myristoyl-ACP (n-C14:0ACP) + NADPH => R-3-hydroxypalmitoyl-[acyl-carrier protein] + acyl carrier protein + CO2 + NADP+ in the cytosol. 3-hydroxy-palmetoyl-ACP synthesis, no gene assigned.
- H+ + NADH + trans-Dodec-2-enoyl-[acyl-carrier protein] => Dodecanoyl-ACP (n-C12:0ACP) + NAD+ in the cytosol. enoyl-[acyl-carrier-protein] reductase (NADH) (n-C12:0) (EC 2.3.1.-), no gene assigned.
- H+ + NADH + trans-3-cis-5-dodecenoyl-[acyl-carrier protein] => cis-dodec-5-enoyl-[acyl-carrier protein] (n-C12:1) + NAD+ in the cytosol. enoyl-[acyl-carrier-protein] reductase (NADH) (n-C12:1) (EC 1.3.1.9), no gene assigned.
- H+ + NADH + trans-Tetradec-2-enoyl-[acyl-carrier protein] => Myristoyl-ACP (n-C14:0ACP) + NAD+ in the cytosol. enoyl-[acyl-carrier-protein] reductase (NADH) (n-C14:0) (EC 2.3.1.-), no gene assigned.
- H+ + NADH + trans-3-cis-7-myristoleoyl-[acyl-carrier protein] => NAD+ + cis-tetradec-7-enoyl-[acyl-carrier protein] (n-C14:1) in the cytosol. enoyl-[acyl-carrier-protein] reductase (NADH) (n-C14:1) (EC 1.3.1.9), no gene assigned.
- H+ + NADH + trans-Hexadec-2-enoyl-[acyl-carrier protein] => NAD+ + Palmitoyl-ACP (n-C16:0ACP) in the cytosol. enoyl-[acyl-carrier-protein] reductase (NADH) (n-C16:0) (EC 1.3.1.9), no gene assigned.
- H+ + NADH + trans-3-cis-9-palmitoleoyl-[acyl-carrier protein] => cis-hexadec-9-enoyl-[acyl-carrier protein] (n-C16:1) + NAD+ in the cytosol. enoyl-[acyl-carrier-protein] reductase (NADH) (n-C16:1) (EC 1.3.1.9), no gene assigned.
- H+ + NADH + trans-octadec-2-enoyl-[acyl-carrier protein] => NAD+ + Octadecanoyl-ACP (n-C18:0ACP) in the cytosol. enoyl-[acyl-carrier-protein] reductase (NADH) (n-C18:0) (EC 1.3.1.9), no gene assigned.
- H+ + NADH + trans-3-cis-11-vacceoyl-[acyl-carrier protein] => NAD+ + cis-octadec-11-enoyl-[acyl-carrier protein] (n-C18:1) in the cytosol. enoyl-[acyl-carrier-protein] reductase (NADH) (n-C18:1) (EC 1.3.1.9), no gene assigned.
- But-2-enoyl-[acyl-carrier protein] + H+ + NADH => Butyryl-ACP (n-C4:0ACP) + NAD+ in the cytosol. enoyl-[acyl-carrier-protein] reductase (NADH) (n-C4:0) (EC 2.3.1.-), no gene assigned.
- H+ + NADH + trans-Hex-2-enoyl-[acyl-carrier protein] => Hexanoyl-ACP (n-C6:0ACP) + NAD+ in the cytosol. enoyl-[acyl-carrier-protein] reductase (NADH) (n-C6:0) (EC 2.3.1.-), no gene assigned.
- H+ + NADH + trans-Oct-2-enoyl-[acyl-carrier protein] => NAD+ + Octanoyl-ACP (n-C8:0ACP) in the cytosol. enoyl-[acyl-carrier-protein] reductase (NADH) (n-C8:0) (EC 2.3.1.-), no gene assigned.
- ATP + CoA + tetradecanoate (n-C14:0) <=> AMP + Diphosphate + Tetradecanoyl-CoA (n-C14:0CoA) in the cytosol. fatty-acid--CoA ligase (tetradecanoate), encoded by g.726.peg.505.
- ATP + CoA + Hexadecanoate (n-C16:0) <=> AMP + Palmitoyl-CoA (n-C16:0CoA) + Diphosphate in the cytosol. fatty-acid--CoA ligase (hexadecanoate) (EC 6.2.1.3), encoded by g.726.peg.505.
- ATP + CoA + Hexadecenoate (n-C16:1) <=> AMP + Hexadecenoyl-CoA (n-C16:1CoA) + Diphosphate in the cytosol. Fatty-Acid- Coenzyme A Ligase (Hexadecenoate), encoded by g.726.peg.505.
- ATP + CoA + octadecanoate (n-C18:0) <=> AMP + Diphosphate + Stearoyl-CoA (n-C18:0CoA) in the cytosol. fatty-acid--CoA ligase (octadecanoate) (EC 6.2.1.3), encoded by g.726.peg.505.
- ATP + CoA + octadecenoate (n-C18:1) <=> AMP + Octadecenoyl-CoA (n-C18:1CoA) + Diphosphate in the cytosol. fatty-acid--CoA ligase (octadecenoate), encoded by g.726.peg.505.
- ATP + CoA + Fatty acid (Anteiso-C15:0) <=> fa4coa,Anteiso-C15:0 CoA Anteisopentadecanoyl-CoA + AMP + Diphosphate in the cytosol. fatty-acid--CoA ligase (ANTEISO15), encoded by g.726.peg.505.
- ATP + CoA + Fatty acid (Anteiso-C17:0) <=> fa12coa,Anteiso-C17:0 CoA Anteisoheptadecanoyl-CoA + AMP + Diphosphate in the cytosol. fatty-acid--CoA ligase (ANTEISO17), encoded by g.726.peg.505.
- ATP + CoA + Fatty acid (Iso-C14:0) <=> AMP + fa1coa,Iso-C14:0 CoA Isotetradecanoyl-CoA + Diphosphate in the cytosol. fatty-acid--CoA ligase (ISO14), encoded by g.726.peg.505.
- ATP + CoA + Fatty acid (Iso-C15:0) <=> AMP + fa3coa,Iso-C15:0 CoA Isopentadecanoyl-CoA + Diphosphate in the cytosol. fatty-acid--CoA ligase (ISO15), encoded by g.726.peg.505.
- ATP + CoA + Fatty acid (iso-C16:0) <=> AMP + fa6coa,Iso-C16:0 CoA Isohexadecanoyl-CoA + Diphosphate in the cytosol. fatty-acid--CoA ligase (ISO16), encoded by g.726.peg.505.
- ATP + CoA + Fatty acid (Iso-C17:0) <=> AMP + fa11coa, Iso-C17:0 CoA Isoheptadecanoyl-CoA + Diphosphate in the cytosol. fatty-acid--CoA ligase (ISO17), encoded by g.726.peg.505.